106588.0 (lanl/friendlyNets): biotin biosynthesis I
Organism: Pseudoflavonifractor capillosus
10 reactions and 4 genes.
The model file names no subsystems; reactions are grouped by the subsystem or pathway that their identifiers have in BiGG, VMH, KEGG or MetaCyc, so a group may be only a fragment of its pathway.

reaction | equation | compartment | EC | gene rule | PMID
biotin synthase | Dethiobiotin + 2 S-Adenosyl-L-methionine + L-Cysteine => 2 5'-Deoxyadenosine + L-Alanine + 2 L-Methionine + BIOT | cytosol | 2.8.1.6 | MBM6680246.1 | -
rxn41452_c0 | S-Adenosyl-L-methionine + Malonyl-acyl-carrierprotein- => S-Adenosyl-homocysteine + Malonyl-acp-methyl-ester | cytosol | 2.1.1.197 | - | -
3-oxo-glutaryl-[acp] methyl ester synthase | Malonyl-acp-methyl-ester + Malonyl-acyl-carrierprotein- <=> CO2 + ACP + 3-Ketoglutaryl-ACP-methyl-ester | cytosol | - | MBM6681068.1 | -
3-oxo-glutaryl-[acp] methyl ester reductase | 3-Ketoglutaryl-ACP-methyl-ester + NADPH + H+ <=> 3-Hydroxyglutaryl-ACP-methyl-ester + NADP | cytosol | 1.1.1.100 | MBM6681067.1 | -
RXN-11477 | 3-Hydroxyglutaryl-ACP-methyl-ester => Enoylglutaryl-ACP-methyl-esters + H2O | cytosol | 4.2.1.59 | MBM6681069.1 | -
RXN-11478 | NADPH + H+ + Enoylglutaryl-ACP-methyl-esters => Glutaryl-ACP-methyl-esters + NADP | cytosol | 1.3.1.10 | - | -
RXN-11479 | Malonyl-acyl-carrierprotein- + Glutaryl-ACP-methyl-esters => CO2 + ACP + 3-Ketopimeloyl-ACP-methyl-esters | cytosol | 2.3.1.41 | - | -
3-oxo-pimeloyl-[acp] methyl ester reductase | 3-Ketopimeloyl-ACP-methyl-esters + NADPH + H+ <=> NADP + 3-hydroxypimeloyl-ACP-methyl-esters | cytosol | 1.1.1.100 | MBM6681067.1 | -
RXN-11481 | 3-hydroxypimeloyl-ACP-methyl-esters => Enoylpimeloyl-ACP-methyl-esters + H2O | cytosol | 4.2.1.59 | MBM6681069.1 | -
RXN-11482 | NADPH + H+ + Enoylpimeloyl-ACP-methyl-esters => NADP + O-[S-(6-methoxycarbonylhexanoyl)pantetheine-4'-phosphoryl]-L-serine(1-) residue | cytosol | 1.3.1.10 | - | -